Tyrosine metabolism in Enterococcus faecium UAA1007
Subsystem of AGORA2 Enterococcus faecium UAA1007, a genome-scale metabolic model of Enterococcus faecium UAA1007, version 2.01. It holds 5 reactions and 8 genes.

1. 3-Hydroxy-L-Tyrosine Carboxy-Lyase, EC 4.1.1.28
   L-dopa + H+ -> CO2 + Dopamine  (cytosol)
   Genes: 1158545.3.387.peg

2. prephenate dehydrogenase, EC 1.3.1.12
   NAD+ + Prephenate -> 3-(4-hydroxyphenyl)pyruvate + CO2 + NADH  (cytosol)
   Genes: 1158545.3.850_15.peg

3. Tyrosine Transaminase, EC 2.6.1.1, 2.6.1.5, 2.6.1.57, 2.6.1.9
   2-Oxoglutarate + L-tyrosine <-> 3-(4-hydroxyphenyl)pyruvate + L-glutamate  (cytosol)
   Genes: 1158545.3.1584_21.peg or 1158545.3.1746_21.peg or 1158545.3.2452_21.peg or 1158545.3.2523_18.peg or 1158545.3.2541_21.peg

4. PrephenateNADP+ oxidoreductase(decarboxylating), EC 1.3.1.13
   NADP+ + Prephenate -> 3-(4-hydroxyphenyl)pyruvate + CO2 + NADPH  (cytosol)
   Genes: U9M_RS09355

5. L-Tyrosine Carboxy-Lyase, EC 4.1.1.25, 4.1.1.28
   H+ + L-tyrosine -> CO2 + Tyramine  (cytosol)
   Genes: 1158545.3.387.peg